One subsystem of model_updatedBiggDatabase (BioSystemsUM/bit-analysis), a genome-scale metabolic model of an organism or community that the file does not name: 265 reactions and 22 genes (part 1 of 2).
The model file names no subsystems; reactions are grouped by the subsystem or pathway that their identifiers have in BiGG, VMH, KEGG or MetaCyc, so a group may be only a fragment of its pathway.

1. 2pglyc cx→2pglyc c
   2pglyc cx 2-Phosphoglycolate [carboxyzome] → 2pglyc c 2-Phosphoglycolate [cytosol]

2. 3hoxpac_e⇌
   3hoxpac e 3 Hydroxyphenylacetic acid C8H8O3 [extracellular space] → 3hoxpac_e_3 Hydroxyphenylacetic acid C8H8O3_C8H8O3 [outside]

3. o2 e⇌o2 c
   o2 e O2 O2 [extracellular space] ⇌ o2 c O2 O2 [cytosol]

4. glyclt_e⇌
   glyclt e Glycolate C2H3O3 [extracellular space] → glyclt_e_Glycolate C2H3O3_C2H3O3 [outside]

5. cobalt2 e⇌cobalt2 p
   cobalt2 e Co2+ [extracellular space] ⇌ cobalt2 p Co2+ [periplasm]

6. atp c+h2o c+cobalt2 p→adp c+cobalt2 c+h c+pi c
   cobalt2 p Co2+ [periplasm] + atp c ATP C10H12N5O13P3 [cytosol] + h2o c H2O H2O [cytosol] → pi c Phosphate [cytosol] + adp c ADP C10H12N5O10P2 [cytosol] + h c H+ [cytosol] + cobalt2 c Co2+ [cytosol]

7. ala L e+h e⇌ala L c+h c
   h e H+ [extracellular space] + ala L e L-Alanine [extracellular space] ⇌ h c H+ [cytosol] + ala L c L-Alanine [cytosol]

8. h c⇌h cx
   h c H+ [cytosol] ⇌ h cx H+ [carboxyzome]

9. 2.0h c+2.0ficytcc553 c+mql6 c→4.0h e+mqn6 c+2.0focytcc553 c
   2 h c H+ [cytosol] + 2 ficytcc553 c Ferricytochrome c-553 [cytosol] + mql6 c Menaquinol 6 [cytosol] → 4 h e H+ [extracellular space] + 2 focytcc553 c Ferrocytochrome c-553 [cytosol] + mqn6 c Menaquinone 6 [cytosol]

10. h e+ser D e→h c+ser D c
   h e H+ [extracellular space] + ser D e D-Serine [extracellular space] → h c H+ [cytosol] + ser D c D-Serine [cytosol]

11. ac e+h e⇌ac c+h c
   ac e Acetate [extracellular space] + h e H+ [extracellular space] ⇌ ac c Acetate [cytosol] + h c H+ [cytosol]

12. 7.6h c+o2 c+4.0pcrd u→2.0h2o c+3.6h u+4.0pcox u
   7.6 h c H+ [cytosol] + 4 pcrd u Plastocyanin(Cu+) [thylakoid] + o2 c O2 O2 [cytosol] → 3.6 h u H+ [thylakoid] + 4 pcox u Plastocyanin(Cu2+) [thylakoid] + 2 h2o c H2O H2O [cytosol]

13. 3.0adp c+3.0pi c+13.0h u⇌3.0atp c+10.0h c+3.0h2o c
   3 pi c Phosphate [cytosol] + 3 adp c ADP C10H12N5O10P2 [cytosol] + 13 h u H+ [thylakoid] ⇌ 10 h c H+ [cytosol] + 3 atp c ATP C10H12N5O13P3 [cytosol] + 3 h2o c H2O H2O [cytosol]

14. no3 c+h e⇌h c+no3 e
   h e H+ [extracellular space] + no3 c Nitrate [cytosol] ⇌ h c H+ [cytosol] + no3 e Nitrate [extracellular space]

15. 2.0h c+0.5o2 c+q8h2 c→h2o c+q8 c+2.0h e
   2 h c H+ [cytosol] + q8h2 c Ubiquinol-8 [cytosol] + 0.5 o2 c O2 O2 [cytosol] → 2 h e H+ [extracellular space] + q8 c Ubiquinone-8 [cytosol] + h2o c H2O H2O [cytosol]

16. h e+ura e→h c+ura c
   ura e Uracil [extracellular space] + h e H+ [extracellular space] → h c H+ [cytosol] + ura c Uracil [cytosol]

17. etoh e+h e⇌etoh c+h c
   h e H+ [extracellular space] + etoh e Ethanol [extracellular space] ⇌ etoh c Ethanol [cytosol] + h c H+ [cytosol]

18. glc D e+h e⇌glc D c+h c
   h e H+ [extracellular space] + glc D e D-Glucose [extracellular space] ⇌ h c H+ [cytosol] + glc D c D-Glucose [cytosol]
   Genes: WP_011097979 or WP_004089092

19. 3.0h c+nadph c+mqn6 c→nadp c+2.0h e+mql6 c
   3 h c H+ [cytosol] + nadph c Nicotinamide adenine dinucleotide phosphate - reduced [cytosol] + mqn6 c Menaquinone 6 [cytosol] → nadp c Nicotinamide adenine dinucleotide phosphate [cytosol] + 2 h e H+ [extracellular space] + mql6 c Menaquinol 6 [cytosol]

20. h e+orot e→h c+orot c
   h e H+ [extracellular space] + orot_e_Orotate C5H3N2O4 [extracellular space] → h c H+ [cytosol] + orot c Orotate C5H3N2O4 [cytosol]

21. acac e+h e⇌acac c+h c
   h e H+ [extracellular space] + acac e Acetoacetate [extracellular space] ⇌ h c H+ [cytosol] + acac c Acetoacetate [cytosol]

22. etha e+h e⇌etha c+h c
   h e H+ [extracellular space] + etha e Ethanolamine [extracellular space] ⇌ h c H+ [cytosol] + etha c Ethanolamine [cytosol]

23. akg e+h e⇌akg c+h c
   akg e 2-Oxoglutarate [extracellular space] + h e H+ [extracellular space] ⇌ akg c 2-Oxoglutarate [cytosol] + h c H+ [cytosol]
   Genes: WP_004087678

24. 5.0h c+2.0fdxrd c+pq um→2.0fdxox c+3.0h u+pqh2 um
   5 h c H+ [cytosol] + 2 fdxrd c Reduced ferredoxin [cytosol] + pq um Plastoquinone [thylakoid membrane] → 2 fdxox c Oxidized ferredoxin [cytosol] + 3 h u H+ [thylakoid] + pqh2 um Plastoquinol [thylakoid membrane]

25. succ c+pq um⇌fum c+pqh2 um
   succ c Succinate [cytosol] + pq um Plastoquinone [thylakoid membrane] ⇌ fum c Fumarate [cytosol] + pqh2 um Plastoquinol [thylakoid membrane]

26. fum c+h e→h c+fum e
   fum c Fumarate [cytosol] + h e H+ [extracellular space] → h c H+ [cytosol] + fum e Fumarate [extracellular space]

27. fum e+2.0h e→fum c+2.0h c
   fum e Fumarate [extracellular space] + 2 h e H+ [extracellular space] → 2 h c H+ [cytosol] + fum c Fumarate [cytosol]
   Genes: WP_004088662 or WP_004572863 or WP_004087914

28. ala D e+h e⇌ala D c+h c
   ala D e D-Alanine [extracellular space] + h e H+ [extracellular space] ⇌ h c H+ [cytosol] + ala D c D-Alanine [cytosol]

29. ala D c+ppeptido c→0.8ala D e+0.9208peptido c
   ppeptido c Ppeptido [cytosol] + ala D c D-Alanine [cytosol] → 0.8 ala D e D-Alanine [extracellular space] + 0.9208 peptido c Peptido [cytosol]

30. gly e+h e⇌gly c+h c
   h e H+ [extracellular space] + gly e Glycine [extracellular space] ⇌ h c H+ [cytosol] + gly c Glycine [cytosol]

31. gly e+na1 e⇌gly c+na1 c
   na1 e Sodium [extracellular space] + gly e Glycine [extracellular space] ⇌ na1 c Sodium [cytosol] + gly c Glycine [cytosol]

32. na1 c+h p→h c+na1 p
   na1 c Sodium [cytosol] + h p H+ [periplasm] → h c H+ [cytosol] + na1 p Sodium [periplasm]
   Genes: WP_011097794

33. h e+lys L e⇌h c+lys L c
   h e H+ [extracellular space] + lys L e L-Lysine [extracellular space] ⇌ h c H+ [cytosol] + lys L c L-Lysine [cytosol]

34. adp c+pi c+4.0h e⇌atp c+3.0h c+h2o c, EC 3.6.3.14
   pi c Phosphate [cytosol] + adp c ADP C10H12N5O10P2 [cytosol] + 4 h e H+ [extracellular space] ⇌ 3 h c H+ [cytosol] + atp c ATP C10H12N5O13P3 [cytosol] + h2o c H2O H2O [cytosol]

35. cit e+h e⇌cit c+h c
   h e H+ [extracellular space] + cit e Citrate [extracellular space] ⇌ h c H+ [cytosol] + cit c Citrate [cytosol]

36. h e+no3 e⇌h c+no3 c
   h e H+ [extracellular space] + no3 e Nitrate [extracellular space] ⇌ h c H+ [cytosol] + no3 c Nitrate [cytosol]

37. h e+pyr e⇌h c+pyr c
   h e H+ [extracellular space] + pyr e Pyruvate [extracellular space] ⇌ h c H+ [cytosol] + pyr c Pyruvate [cytosol]

38. h e+succ e⇌h c+succ c
   h e H+ [extracellular space] + succ e Succinate [extracellular space] ⇌ h c H+ [cytosol] + succ c Succinate [cytosol]
   Genes: WP_004088662 or WP_004572863 or WP_004087914

39. cys L e+h e⇌cys L c+h c
   h e H+ [extracellular space] + cys L e L-Cysteine [extracellular space] ⇌ h c H+ [cytosol] + cys L c L-Cysteine [cytosol]

40. mal L c+succ e⇌succ c+mal L e
   mal L c L-Malate [cytosol] + succ e Succinate [extracellular space] ⇌ succ c Succinate [cytosol] + mal L e L-Malate [extracellular space]

41. 2.0h e+mal L e→2.0h c+mal L c
   2 h e H+ [extracellular space] + mal L e L-Malate [extracellular space] → 2 h c H+ [cytosol] + mal L c L-Malate [cytosol]
   Genes: WP_004088662 or WP_004572863 or WP_004087914

42. succ c+fum e→fum c+succ e
   fum e Fumarate [extracellular space] + succ c Succinate [cytosol] → fum c Fumarate [cytosol] + succ e Succinate [extracellular space]

43. atp c+h2o c+succ e→adp c+h c+pi c+succ c
   atp c ATP C10H12N5O13P3 [cytosol] + h2o c H2O H2O [cytosol] + succ e Succinate [extracellular space] → pi c Phosphate [cytosol] + adp c ADP C10H12N5O10P2 [cytosol] + h c H+ [cytosol] + succ c Succinate [cytosol]

44. na1 e⇌na1 p
   na1 e Sodium [extracellular space] ⇌ na1 p Sodium [periplasm]

45. na1 e⇌na1 c
   na1 e Sodium [extracellular space] ⇌ na1 c Sodium [cytosol]

46. o2 c+2.0pqh2 um→2.0h2o c+2.0pq um
   2 pqh2 um Plastoquinol [thylakoid membrane] + o2 c O2 O2 [cytosol] → 2 h2o c H2O H2O [cytosol] + 2 pq um Plastoquinone [thylakoid membrane]

47. dhor S c+pq um→orot c+pqh2 um
   dhor S c (S)-Dihydroorotate [cytosol] + pq um Plastoquinone [thylakoid membrane] → pqh2 um Plastoquinol [thylakoid membrane] + orot c Orotate C5H3N2O4 [cytosol]
   Genes: WP_004090333

48. h e+phe L e→h c+phe L c
   h e H+ [extracellular space] + phe L e L-Phenylalanine [extracellular space] → h c H+ [cytosol] + phe L c L-Phenylalanine [cytosol]

49. phe L e⇌phe L c
   phe L e L-Phenylalanine [extracellular space] ⇌ phe L c L-Phenylalanine [cytosol]

50. h e+his L e→h c+his L c
   h e H+ [extracellular space] + his L e L-Histidine [extracellular space] → h c H+ [cytosol] + his L c L-Histidine [cytosol]

51. h e+mal D e→h c+mal D c
   h e H+ [extracellular space] + mal D e D-Malate [extracellular space] → h c H+ [cytosol] + mal D c D-Malate [cytosol]

52. nadh c+nadp c+2.0h e→2.0h c+nad c+nadph c, EC 1.6.1.1
   nadh c Nicotinamide adenine dinucleotide - reduced [cytosol] + nadp c Nicotinamide adenine dinucleotide phosphate [cytosol] + 2 h e H+ [extracellular space] → 2 h c H+ [cytosol] + nadph c Nicotinamide adenine dinucleotide phosphate - reduced [cytosol] + nad c Nicotinamide adenine dinucleotide [cytosol]
   Genes: WP_004087874

53. h e+met L e→h c+met L c
   h e H+ [extracellular space] + met L e L-Methionine [extracellular space] → h c H+ [cytosol] + met L c L-Methionine [cytosol]

54. asp L e+h e→asp L c+h c
   h e H+ [extracellular space] + asp L e L-Aspartate [extracellular space] → h c H+ [cytosol] + asp L c L-Aspartate [cytosol]
   Genes: WP_004088662 or WP_004572863 or WP_004087914

55. gal e+h e→gal c+h c
   h e H+ [extracellular space] + gal e D-Galactose [extracellular space] → h c H+ [cytosol] + gal c D-Galactose [cytosol]
   Genes: WP_011097979 or WP_004089092

56. h e+2pg e→2pg c+h c
   h e H+ [extracellular space] + 2pg e D-Glycerate 2-phosphate [extracellular space] → h c H+ [cytosol] + 2pg c D-Glycerate 2-phosphate [cytosol]

57. cytd e+h e→cytd c+h c
   h e H+ [extracellular space] + cytd e Cytidine [extracellular space] → h c H+ [cytosol] + cytd c Cytidine [cytosol]

58. h e+icit e→h c+icit c
   icit e Isocitrate [extracellular space] + h e H+ [extracellular space] → h c H+ [cytosol] + icit c Isocitrate [cytosol]

59. h e+uri e→h c+uri c
   h e H+ [extracellular space] + uri e Uridine [extracellular space] → h c H+ [cytosol] + uri c Uridine [cytosol]

60. dgsn e+h e→dgsn c+h c
   dgsn e Deoxyguanosine [extracellular space] + h e H+ [extracellular space] → h c H+ [cytosol] + dgsn c Deoxyguanosine [cytosol]

61. adn e+h e→adn c+h c
   h e H+ [extracellular space] + adn e Adenosine [extracellular space] → h c H+ [cytosol] + adn c Adenosine [cytosol]

62. ade e+h e→ade c+h c
   h e H+ [extracellular space] + ade e Adenine [extracellular space] → ade c Adenine [cytosol] + h c H+ [cytosol]

63. h e+ser L e→h c+ser L c
   h e H+ [extracellular space] + ser L e L-Serine [extracellular space] → h c H+ [cytosol] + ser L c L-Serine [cytosol]

64. h e+trp L e→h c+trp L c
   h e H+ [extracellular space] + trp L e L-Tryptophan [extracellular space] → h c H+ [cytosol] + trp L c L-Tryptophan [cytosol]
   Genes: WP_004088324 or WP_012382656

65. dad 2 e+h e→dad 2 c+h c
   h e H+ [extracellular space] + dad 2 e Deoxyadenosine [extracellular space] → h c H+ [cytosol] + dad 2 c Deoxyadenosine [cytosol]

66. gln L e+h e→gln L c+h c
   h e H+ [extracellular space] + gln L e L-Glutamine [extracellular space] → h c H+ [cytosol] + gln L c L-Glutamine [cytosol]

67. gln L e⇌gln L c
   gln L e L-Glutamine [extracellular space] ⇌ gln L c L-Glutamine [cytosol]

68. h e+malt e→h c+malt c
   h e H+ [extracellular space] + malt e Maltose C12H22O11 [extracellular space] → h c H+ [cytosol] + malt c Maltose C12H22O11 [cytosol]

69. h e+xan e→h c+xan c
   h e H+ [extracellular space] + xan e Xanthine [extracellular space] → h c H+ [cytosol] + xan c Xanthine [cytosol]

70. h e+glcn D e→h c+glcn D c
   h e H+ [extracellular space] + glcn__D_e_D Gluconate C6H11O7 [extracellular space] → h c H+ [cytosol] + glcn__D_c_D Gluconate C6H11O7 [cytosol]

71. duri e+h e→duri c+h c
   h e H+ [extracellular space] + duri e Deoxyuridine [extracellular space] → h c H+ [cytosol] + duri c Deoxyuridine [cytosol]

72. h e+thymd e→h c+thymd c
   thymd e Thymidine C10H14N2O5 [extracellular space] + h e H+ [extracellular space] → thymd c Thymidine C10H14N2O5 [cytosol] + h c H+ [cytosol]

73. dcyt e+h e→dcyt c+h c
   h e H+ [extracellular space] + dcyt e Deoxycytidine [extracellular space] → h c H+ [cytosol] + dcyt c Deoxycytidine [cytosol]

74. h e+3pg e→3pg c+h c
   h e H+ [extracellular space] + 3pg e 3-Phospho-D-glycerate [extracellular space] → h c H+ [cytosol] + 3pg c 3-Phospho-D-glycerate [cytosol]

75. h e+ppa e→h c+ppa c
   h e H+ [extracellular space] + ppa e Propionate (n-C3:0) [extracellular space] → h c H+ [cytosol] + ppa c Propionate (n-C3:0) [cytosol]

76. h e+tyr L e→h c+tyr L c
   h e H+ [extracellular space] + tyr L e L-Tyrosine [extracellular space] → tyr L c L-Tyrosine [cytosol] + h c H+ [cytosol]
   Genes: WP_004088324 or WP_012382656

77. tyr L e⇌tyr L c
   tyr L e L-Tyrosine [extracellular space] ⇌ tyr L c L-Tyrosine [cytosol]

78. h e+glu D e→glu D c+h c
   h e H+ [extracellular space] + glu D e D-Glutamate [extracellular space] → h c H+ [cytosol] + glu D c D-Glutamate [cytosol]

79. asn L e+h e→asn L c+h c
   asn L e L-Asparagine [extracellular space] + h e H+ [extracellular space] → h c H+ [cytosol] + asn L c L-Asparagine [cytosol]

80. gsn e+h e→gsn c+h c
   h e H+ [extracellular space] + gsn e Guanosine [extracellular space] → h c H+ [cytosol] + gsn c Guanosine [cytosol]

81. arg L e+h e→arg L c+h c
   arg L e L-Arginine [extracellular space] + h e H+ [extracellular space] → h c H+ [cytosol] + arg L c L-Arginine [cytosol]

82. h e+tre e→h c+tre c
   tre e Trehalose [extracellular space] + h e H+ [extracellular space] → h c H+ [cytosol] + tre c Trehalose [cytosol]

83. h e+thr L e→h c+thr L c
   thr L e L-Threonine [extracellular space] + h e H+ [extracellular space] → thr L c L-Threonine [cytosol] + h c H+ [cytosol]

84. h e+pro L e→h c+pro L c
   pro L e L-Proline [extracellular space] + h e H+ [extracellular space] → h c H+ [cytosol] + pro L c L-Proline [cytosol]
   Genes: WP_004087678

85. no3 e⇌no3 p
   no3 e Nitrate [extracellular space] ⇌ no3 p Nitrate [periplasm]

86. atp c+h2o c+no3 p→adp c+h c+no3 c+pi c, EC 3.6.3.26
   no3 p Nitrate [periplasm] + atp c ATP C10H12N5O13P3 [cytosol] + h2o c H2O H2O [cytosol] → pi c Phosphate [cytosol] + adp c ADP C10H12N5O10P2 [cytosol] + h c H+ [cytosol] + no3 c Nitrate [cytosol]

87. xyl D e→xu5p D c
   xyl D e D-Xylose [extracellular space] → xu5p D c D-Xylulose 5-phosphate [cytosol]

88. pep c+xyl D e→pyr c+xu5p D c
   xyl D e D-Xylose [extracellular space] + pep c Phosphoenolpyruvate [cytosol] → xu5p D c D-Xylulose 5-phosphate [cytosol] + pyr c Pyruvate [cytosol]

89. atp c+h2o c+ser L e→adp c+h c+pi c+ser L c
   atp c ATP C10H12N5O13P3 [cytosol] + h2o c H2O H2O [cytosol] + ser L e L-Serine [extracellular space] → pi c Phosphate [cytosol] + adp c ADP C10H12N5O10P2 [cytosol] + h c H+ [cytosol] + ser L c L-Serine [cytosol]

90. atp c+h2o c+glc D e→adp c+glc D c+h c+pi c, EC 3.6.3.17
   glc D e D-Glucose [extracellular space] + atp c ATP C10H12N5O13P3 [cytosol] + h2o c H2O H2O [cytosol] → pi c Phosphate [cytosol] + adp c ADP C10H12N5O10P2 [cytosol] + h c H+ [cytosol] + glc D c D-Glucose [cytosol]

91. lcts_e⇌
   lcts e Lactose C12H22O11 [extracellular space] → lcts_e_Lactose C12H22O11_C12H22O11 [outside]

92. photon570_e⇌
   photon570 e Photon (560nm-580nm) [extracellular space] ⇌ photon570_e_Photon (560nm-580nm)_Z [outside]

93. 0.92caro c+0.08zeax c+photon510 e→0.92bcaro exc c+0.08zeax exc c
   photon510 e Photon (500nm-520nm) [extracellular space] + 0.08 zeax c Zeaxanthin [cytosol] + 0.92 caro c Beta-Carotene [cytosol] → 0.08 zeax exc c Zeaxanthin (excited) [cytosol] + 0.92 bcaro exc c Excited beta-carotene [cytosol]

94. atp c+h2o c+so4 e→adp c+h c+pi c+so4 c, EC 3.6.3.25
   so4 e Sulfate [extracellular space] + atp c ATP C10H12N5O13P3 [cytosol] + h2o c H2O H2O [cytosol] → pi c Phosphate [cytosol] + adp c ADP C10H12N5O10P2 [cytosol] + h c H+ [cytosol] + so4 c Sulfate [cytosol]

95. arab L e⇌arab L c
   arab L e L-Arabinose [extracellular space] ⇌ arab L c L-Arabinose [cytosol]

96. aa e⇌aa c
   aa e Acrylamide [extracellular space] ⇌ aa c Acrylamide [cytosol]

97. pqh2 c→pqh2 cm
   pqh2 c Plastoquinol [cytosol] → pqh2 cm Plastoquinol [cytosolic membrane]

98. photon410_e⇌
   photon410 e Photon (400nm-420nm) [extracellular space] ⇌ photon410_e_Photon (400nm-420nm)_Z [outside]

99. o2 c→o2 cx
   o2 c O2 O2 [cytosol] → o2 cx O2 O2 [carboxyzome]

100. h2o e⇌h2o p
   h2o e H2O H2O [extracellular space] ⇌ h2o p H2O H2O [periplasm]

101. co2 p⇌co2 c
   co2 p CO2 CO2 [periplasm] ⇌ co2 c CO2 CO2 [cytosol]

102. fe3 e⇌fe3 p
   fe3 e Iron (Fe3+) [extracellular space] ⇌ fe3 p Iron (Fe3+) [periplasm]

103. atp c+h2o c+fe3 p→adp c+fe3 c+h c+pi c, EC 3.6.3.30
   fe3 p Iron (Fe3+) [periplasm] + atp c ATP C10H12N5O13P3 [cytosol] + h2o c H2O H2O [cytosol] → pi c Phosphate [cytosol] + adp c ADP C10H12N5O10P2 [cytosol] + h c H+ [cytosol] + fe3 c Iron (Fe3+) [cytosol]

104. atp c+h2o c+asn L e→adp c+asn L c+h c+pi c
   asn L e L-Asparagine [extracellular space] + atp c ATP C10H12N5O13P3 [cytosol] + h2o c H2O H2O [cytosol] → pi c Phosphate [cytosol] + adp c ADP C10H12N5O10P2 [cytosol] + h c H+ [cytosol] + asn L c L-Asparagine [cytosol]

105. photon530_e⇌
   photon530 e Photon (520nm-540nm) [extracellular space] ⇌ photon530_e_Photon (520nm-540nm)_Z [outside]

106. xyl D e⇌xyl D c
   xyl D e D-Xylose [extracellular space] ⇌ xyl D c D-Xylose [cytosol]

107. atp c+h2o c+pro L e→adp c+h c+pi c+pro L c
   pro L e L-Proline [extracellular space] + atp c ATP C10H12N5O13P3 [cytosol] + h2o c H2O H2O [cytosol] → pi c Phosphate [cytosol] + adp c ADP C10H12N5O10P2 [cytosol] + h c H+ [cytosol] + pro L c L-Proline [cytosol]

108. atp c+h2o c+LalaDgluMdapDala p→LalaDgluMdapDala c+adp c+h c+pi c
   LalaDgluMdapDala p L-alanine-D-glutamate-meso-2,6-diaminoheptanedioate-D-alanine [periplasm] + atp c ATP C10H12N5O13P3 [cytosol] + h2o c H2O H2O [cytosol] → pi c Phosphate [cytosol] + adp c ADP C10H12N5O10P2 [cytosol] + h c H+ [cytosol] + LalaDgluMdapDala c L-alanine-D-glutamate-meso-2,6-diaminoheptanedioate-D-alanine [cytosol]

109. ptrc e⇌ptrc p
   ptrc e Putrescine [extracellular space] ⇌ ptrc p Putrescine [periplasm]

110. atp c+h2o c+ni2 e→adp c+h c+ni2 c+pi c, EC 3.6.3.24
   ni2 e Nickel [extracellular space] + atp c ATP C10H12N5O13P3 [cytosol] + h2o c H2O H2O [cytosol] → pi c Phosphate [cytosol] + adp c ADP C10H12N5O10P2 [cytosol] + h c H+ [cytosol] + ni2 c Nickel [cytosol]

111. cl e⇌cl p
   cl e Chloride [extracellular space] ⇌ cl p Chloride [periplasm]

112. atp c+h2o c+alaala p→adp c+alaala c+h c+pi c
   alaala p D-Alanyl-D-alanine [periplasm] + atp c ATP C10H12N5O13P3 [cytosol] + h2o c H2O H2O [cytosol] → pi c Phosphate [cytosol] + adp c ADP C10H12N5O10P2 [cytosol] + h c H+ [cytosol] + alaala c D-Alanyl-D-alanine [cytosol]

113. fe3_e⇌
   fe3 e Iron (Fe3+) [extracellular space] ⇌ fe3_e_Iron (Fe3+)_Fe [outside]

114. h2o u⇌h2o c
   h2o u H2O H2O [thylakoid] ⇌ h2o c H2O H2O [cytosol]

115. glyc3p_e⇌
   glyc3p e Glycerol 3-phosphate [extracellular space] → glyc3p_e_Glycerol 3-phosphate_C3H7O6P [outside]

116. no_e⇌
   no e Nitric oxide [extracellular space] → no_e_Nitric oxide_NO [outside]

117. acald e⇌acald c
   acald e Acetaldehyde [extracellular space] ⇌ acald c Acetaldehyde [cytosol]

118. photon630_e⇌
   photon630 e Photon (620nm-640nm) [extracellular space] ⇌ photon630_e_Photon (620nm-640nm)_Z [outside]

119. 0.276caro c+0.024zeax c+0.7cholphya c+photon450 e→0.7chla soret exc c+0.276bcaro exc c+0.024zeax exc c
   0.024 zeax c Zeaxanthin [cytosol] + photon450 e Photon (417 to 472 nm, indigo/blue) [extracellular space] + 0.276 caro c Beta-Carotene [cytosol] + 0.7 cholphya c Chlorophyll a [cytosol] → 0.024 zeax exc c Zeaxanthin (excited) [cytosol] + 0.276 bcaro exc c Excited beta-carotene [cytosol] + 0.7 chla soret exc c Excited chlorophyll A, Soret band (short wavelength) [cytosol]

120. co_c⇌
   co c Carbon monoxide [cytosol] → co_c_Carbon monoxide_CO [outside]

121. fe2 e⇌fe2 p
   fe2 e Fe2+ mitochondria [extracellular space] ⇌ fe2 p Fe2+ mitochondria [periplasm]

122. phycy c+photon590 e→phycy exc c
   photon590 e Photon (580nm-600nm) [extracellular space] + phycy c (3Z)-Phycocyanobilin [cytosol] → phycy exc c Excited phycocyanin [cytosol]

123. photon490_e⇌
   photon490 e Photon (451 to 526 nm, blue/green) [extracellular space] ⇌ photon490_e_Photon (451 to 526 nm, blue/green)_Z [outside]

124. ni2 e⇌ni2 p
   ni2 e Nickel [extracellular space] ⇌ ni2 p Nickel [periplasm]

125. pep c+acgam e→acgam6p c+pyr c
   acgam e N-Acetyl-D-glucosamine [extracellular space] + pep c Phosphoenolpyruvate [cytosol] → pyr c Pyruvate [cytosol] + acgam6p c N-Acetyl-D-glucosamine 6-phosphate [cytosol]

126. ppa_e⇌
   ppa e Propionate (n-C3:0) [extracellular space] → ppa_e_Propionate (n-C3:0)_C3H5O2 [outside]

127. nh4 e⇌nh4 c
   nh4 e Ammonium [extracellular space] ⇌ nh4 c Ammonium [cytosol]
   Genes: WP_004572829

128. nh4 p⇌nh4 c
   nh4 p Ammonium [periplasm] ⇌ nh4 c Ammonium [cytosol]
   Genes: WP_004572829

129. so4 e⇌so4 p
   so4 e Sulfate [extracellular space] ⇌ so4 p Sulfate [periplasm]

130. atp c+h2o c+so4 p→adp c+h c+pi c+so4 c, EC 3.6.3.25
   so4 p Sulfate [periplasm] + atp c ATP C10H12N5O13P3 [cytosol] + h2o c H2O H2O [cytosol] → pi c Phosphate [cytosol] + adp c ADP C10H12N5O10P2 [cytosol] + h c H+ [cytosol] + so4 c Sulfate [cytosol]

131. 0.092caro c+0.008zeax c+0.9cholphya c+photon410 e→0.9chla soret exc c+0.092bcaro exc c+0.008zeax exc c
   0.008 zeax c Zeaxanthin [cytosol] + photon410 e Photon (400nm-420nm) [extracellular space] + 0.092 caro c Beta-Carotene [cytosol] + 0.9 cholphya c Chlorophyll a [cytosol] → 0.008 zeax exc c Zeaxanthin (excited) [cytosol] + 0.092 bcaro exc c Excited beta-carotene [cytosol] + 0.9 chla soret exc c Excited chlorophyll A, Soret band (short wavelength) [cytosol]

132. melib_e⇌
   melib e Melibiose C12H22O11 [extracellular space] → melib_e_Melibiose C12H22O11_C12H22O11 [outside]

133. atp c+h2o c+man e→adp c+h c+man c+pi c
   man e D-Mannose [extracellular space] + atp c ATP C10H12N5O13P3 [cytosol] + h2o c H2O H2O [cytosol] → man c D-Mannose [cytosol] + pi c Phosphate [cytosol] + adp c ADP C10H12N5O10P2 [cytosol] + h c H+ [cytosol]

134. glyb_e⇌
   glyb e Glycine betaine [extracellular space] → glyb_e_Glycine betaine_C5H11NO2 [outside]

135. pho loss c⇌
   pho loss c Photon energy loss (heat/fluorescence) [cytosol] → pho_loss_c_Photon energy loss (heat/fluorescence)_Z [outside]

Subsystem: Transport